One subsystem of iML1515 with pDNA synthesis and sink reactions. (Gotsmy/FBA-Hyb), a genome-scale metabolic model of Escherichia coli str. K-12 substr. MG1655: 1 reaction.
The model file names no subsystems; reactions are grouped by the subsystem or pathway that their identifiers have in BiGG, VMH, KEGG or MetaCyc, so a group may be only a fragment of its pathway.

Boundary reactions, extracellular space, leaves the system: Gamma-butyrobetaine.

Subsystem: gamma-butyrobetaine degradation I